Nucleotide sugar metabolism in Streptococcus agalactiae str Gottschalk 13227
Subsystem of AGORA2 Streptococcus agalactiae str Gottschalk 13227, a genome-scale metabolic model of Streptococcus agalactiae str Gottschalk 13227, version 2.01. It holds 4 reactions and 9 genes.

1. CDP-3,6-dideoxy-D-glucose 2-epimerase (DDOGE)
   CDP-3,6-dideoxy-D-glucose <-> CDP-3,6-dideoxy-D-mannose  (cytosol)
   Genes: WP_000717639.1 or SAG0210_RS120155

2. Glucose-1-Phosphate Thymidylyltransferase (G1PTT), EC 2.7.7.24
   dTTP + D-Glucose 1-phosphate + H+ -> dTDP-glucose(2-) + Diphosphate  (cytosol)
   Genes: rfbA or SAG0210_RS0111160

3. DTDPglucose 4, 6-Dehydratase (TDPGDH), EC 4.2.1.46
   dTDP-glucose(2-) -> dTDP-4-dehydro-6-deoxy-alpha-D-glucose(2-) + H2O  (cytosol)
   Genes: SAG0210_RS121560 or SAG0210_RS117065 or WP_000134275.1

4. ATP:D-ribose-5-phosphate 1-phosphotransferase (R5PPT)
   ATP + alpha-D-Ribose 5-phosphate <-> ADP + H+ + D-Ribose 1,5-bisphosphate  (cytosol)
   Genes: WP_000068112.1 or SAG0210_RS119720